Glyoxylate and dicarboxylate metabolism in Pyrolobus fumarii (strain DSM 11204 / 1A)
Subsystem of Path2Models BMID000000140676, a genome-scale metabolic model of Pyrolobus fumarii (strain DSM 11204 / 1A). It holds 14 reactions and 17 genes.
The model assigns no subsystems; reactions are grouped by the KEGG pathway of their KEGG reaction, so a group may be only a fragment of its pathway. Arrows are two-way because the pipeline did not curate directions.

1. Acetyl-CoA:acetyl-CoA C-acetyltransferase (MNXR341_i), EC 2.3.1.16, 2.3.1.9
   CoA + acetoacetyl-CoA(4-) <=> 2 acetyl-CoA(4-)  (intracellular)
   Genes: PYRFU_RS03770 [Pyrfu_0766] or PYRFU_RS06655 [Pyrfu_1356]

2. acetyl-CoA:oxaloacetate C-acetyltransferase (thioester-hydrolysing) (MNXR1298_i), EC 2.3.3.1, 2.3.3.3, 4.1.3.7
   H2O + acetyl-CoA(4-) + oxaloacetate <=> H(+) + CoA + citrate  (intracellular)
   Genes: PYRFU_RS06410 [Pyrfu_1311] or MetaCyc_GHUY_1351_MONOMER

3. citrate hydro-lyase (cis-aconitate-forming) (MNXR443_i), EC 4.2.1.3, 4.2.1.4
   H2O + cis-aconitate(3-) <=> citrate  (intracellular)

4. L-Glutamate:ammonia ligase (ADP-forming) (MNXR32767_i), EC 6.3.1.2
   H(+) + L-glutamine zwitterion + ADP + phosphate <=> NH4(+) + ATP + L-glutamate  (intracellular)
   Genes: glnA [Pyrfu_1546] or MetaCyc_GHUY_1590_MONOMER

5. L-glutamate:ferredoxin oxidoreductase (transaminating) (MNXR35431_i), EC 1.4.7.1
   2 H(+) + 2 reduced ferredoxin + 2-oxoglutarate + L-glutamine zwitterion <=> 2 oxidized ferredoxin + 2 L-glutamate  (intracellular)
   Genes: MetaCyc_GHUY_1487_MONOMER

6. glycine synthase (MNXR2758_i), EC 1.4.4.2, 1.8.1.4, 2.1.2.10
   glycine + (6S)-5,6,7,8-tetrahydrofolate + NAD(+) <=> NADH(2-) + CO(2) + NH4(+) + (6R)-5,10-methylenetetrahydrofolate  (intracellular)
   Genes: gcvH [Pyrfu_0135] or gcvT [Pyrfu_0999] or MetaCyc_GHUY_1036_MONOMER

7. Formate:NAD+ oxidoreductase (MNXR2200_i), EC 1.2.1.2
   formate + NAD(+) <=> NADH(2-) + CO(2)  (intracellular)
   Genes: PYRFU_RS03670 [Pyrfu_0745]

8. (S)-malate:NAD+ oxidoreductase (MNXR3464_i), EC 1.1.1.299, 1.1.1.37, 1.1.1.38
   H(+) + NADH(2-) + oxaloacetate <=> NAD(+) + (S)-malate  (intracellular)
   Genes: PYRFU_RS03110 [Pyrfu_0636]

9. Glycolate:NAD+ oxidoreductase (MNXR2759_i), EC 1.1.1.26, 1.1.1.29, 1.1.1.79
   H(+) + NADH(2-) + glyoxylate <=> glycolate + NAD(+)  (intracellular)
   Genes: MetaCyc_GHUY_1720_MONOMER

10. 2-Phosphoglycolate phosphohydrolase (MNXR4193_i), EC 3.1.3.18
   H2O + 2-phosphonatoglycolate(3-) <=> glycolate + phosphate  (intracellular)
   Genes: MetaCyc_GHUY_1508_MONOMER

11. 5,10-Methylenetetrahydrofolate:glycine hydroxymethyltransferase (MNXR2619_i), EC 2.1.2.1
   (6R)-5,10-methylenetetrahydrofolate + H2O + glycine <=> L-serine + (6S)-5,6,7,8-tetrahydrofolate  (intracellular)
   Genes: glyA [Pyrfu_1499] or gcvT [Pyrfu_0999] or MetaCyc_GHUY_1543_MONOMER

12. L-Serine:glyoxylate aminotransferase (MNXR5465_i), EC 2.6.1.45
   L-serine + glyoxylate <=> glycine + 3-hydroxypyruvate  (intracellular)
   Genes: glyA [Pyrfu_1499]

13. 10-Formyltetrahydrofolate amidohydrolase (MNXR2317_i), EC 3.5.1.10
   H2O + 10-formyltetrahydrofolate(2-) <=> H(+) + formate + (6S)-5,6,7,8-tetrahydrofolate  (intracellular)

14. (3R)-3-Hydroxybutanoyl-CoA hydro-lyase (MNXR154_i), EC 1.1.1.36, 4.2.1.55
   H2O + crotonoyl-CoA(4-) <=> (R)-3-hydroxybutanoyl-CoA(4-)  (intracellular)
   Genes: MetaCyc_GHUY_1471_MONOMER